One subsystem of AGORA2 Cutibacterium acnes J139, a genome-scale metabolic model of Cutibacterium acnes J139, version 2.01: 17 reactions and 24 genes.

- N,N-diacetylchitobiose + H2O ⇌ 2 N-acetyl-D-glucosamine in the cytosol. Hexosaminidase (EC 3.2.1.52), encoded by HMPREF9206_RS00800 or WP_032504793.1 or HMPREF9206_RS01775 or HMPREF9206_RS02500.
- CDPglucose → CDP-4-dehydro-6-deoxy-D-glucose + H2O in the cytosol. CDPglucose 4,6-hydro-lyase (EC 4.2.1.45), encoded by WP_002520766.1 or HMPREF9206_RS01770.
- UDP-glucosamine ⇌ UDP-galactosamine in the cytosol. UDPglucosamine 4-epimerase, encoded by HMPREF9206_RS09705.
- N-Acetyl-D-glucosamine 1-phosphate + H+ + UTP → Diphosphate + UDP-N-acetyl-alpha-D-glucosamine(2-) in the cytosol. UDP-N-Acetylglucosamine Diphosphorylase (EC 2.7.7.23), encoded by 679194.3.1057_5_4.peg or 679194.3.587_5_4.peg.
- UDP-N-acetyl-alpha-D-glucosamine(2-) ⇌ UDP-N-acetyl-D-mannosamine in the cytosol. UDP-N-acetylglucosamine 2-epimerase (EC 5.1.3.14), encoded by HMPREF9206_RS09325.
- UDP-N-acetyl-D-mannosamine + Undecaprenyl diphospho N-acetyl-glucosamine ⇌ N-Acetyl-beta-D-mannosaminyl-1,4-N-acetyl-D- glucosaminyldiphosphoundecaprenol + H+ + UDP in the cytosol. beta-1,4-N-acetylmannosaminyltransferase (EC 2.4.1.187), no gene assigned.
- H2O + UDP-N-acetyl-alpha-D-glucosamine(2-) ⇌ N-acetyl-D-mannosamine + H+ + UDP in the cytosol. UDP-N-acetyl-D-glucosamine 2-epimerase (Hydrolysis) (EC 3.2.1.183, 5.1.3.14, 5.1.3.7), encoded by HMPREF9206_RS09325.
- N-acetyl-D-mannosamine + H2O + Phosphoenolpyruvate → N-acetylneuraminate + phosphate in the cytosol. N-acetylneuraminate synthase (EC 2.5.1.56, 4.1.3.19), encoded by WP_002513519.1.
- N-acetyl-D-mannosamine + ATP → N-acetyl-D-mannosamine 6-phosphate(2-) + ADP + H+ in the cytosol. N-Acetyl-D-Mannosamine Kinase (EC 2.7.1.60), encoded by HMPREF9206_RS09645.
- N-acetyl-D-mannosamine 6-phosphate(2-) + H2O + Phosphoenolpyruvate → N-Acetylneuraminate 9-phosphate + phosphate in the cytosol. N-Acetylneuraminate 9-Phosphate Pyruvate-Lyase (Pyruvate-Phosphorylating) (EC 2.5.1.57), encoded by WP_002513519.1.
- N-acetyl-D-mannosamine 6-phosphate(2-) ⇌ N-acetyl-D-glucosamine 6-phosphate(2-) in the cytosol. N-acetylmannosamine 6-phosphate epimerase (EC 5.1.3.9), encoded by WP_002514438.1 or HMPREF9206_RS02435 or WP_002513017.1 or HMPREF9206_RS08655.
- N-acetyl-D-glucosamine 6-phosphate(2-) + H2O → Acetate + D-Glucosamine 6-phosphate in the cytosol. N-Acetylglucosamine-6-Phosphate Deacetylase (EC 3.5.1.25), encoded by HMPREF9206_RS07765 or WP_002513223.1.
- D-Glucosamine 6-phosphate + H2O → D-Fructose 6-phosphate + Ammonium in the cytosol. Glucosamine-6-Phosphate Deaminase (EC 3.5.99.6), encoded by HMPREF9206_RS07805 or WP_002513215.1.
- D-Fructose 6-phosphate + L-glutamine → D-Glucosamine 6-phosphate + L-glutamate in the cytosol. Glutamine-Fructose-6-Phosphate Transaminase (EC 2.6.1.16), encoded by 679194.3.1964.peg.
- N-acetyl-D-mannosamine + phosphate ⇌ N-acetyl-D-mannosamine 6-phosphate(2-) + H2O in the cytosol. N-Acetyl-D-mannosamine 6-phosphate hydrolase, encoded by WP_023269140.1.
- UDP-N-acetyl-alpha-D-glucosamine(2-) ⇌ UDP-N-acetyl-D-galactosamine(2-) in the cytosol. UDP-N-Acetylglucosamine 4-Epimerase (EC 5.1.3.7), encoded by HMPREF9206_RS09705.
- Phosphoenolpyruvate + UDP-N-acetyl-alpha-D-glucosamine(2-) ⇌ phosphate + UDP-N-acetyl-3-O-(1-carboxyvinyl)-D-glucosamine in the cytosol. UDP-N-acetylglucosamine 1-carboxyvinyltransferase (EC 2.5.1.7), encoded by HMPREF9206_RS06640 or WP_002513483.1.

Genes: WP_002513519.1, HMPREF9206_RS07765, WP_002513223.1, HMPREF9206_RS00800, WP_032504793.1, HMPREF9206_RS01775, HMPREF9206_RS02500, WP_002514438.1, HMPREF9206_RS02435, WP_002513017.1, HMPREF9206_RS08655, HMPREF9206_RS09645, WP_023269140.1, WP_002520766.1, HMPREF9206_RS01770, HMPREF9206_RS09705, HMPREF9206_RS07805, WP_002513215.1, 679194.3.1964.peg, HMPREF9206_RS09325, HMPREF9206_RS06640, WP_002513483.1, 679194.3.1057_5_4.peg, 679194.3.587_5_4.peg

Subsystem: Aminosugar metabolism